fatty acid biosynthesis initiation I in Lachnospiraceae bacterium 1 4 56FAA
Subsystem of Generated by homology with MetaCyc database (JunGeng/Microbiota-D3), a genome-scale metabolic model of Lachnospiraceae bacterium 1 4 56FAA. It holds 3 reactions and 4 genes.

- acetyl-CoA + a [BCCP dimer]-N6-carboxybiotinyl-L-lysine → malonyl-CoA + a [BCCP dimer]-N6-biotinyl-L-lysine in the system. acetyl-CoA carboxyltransferase;acetyl-CoA carboxylase;acetyl-CoA carboxytransferase;acetyl/propionyl-coa carboxylase alpha chain;Biotin carboxylase;acetyl CoA carboxytransferase (EC 2.1.3.15), encoded by WP_009266103.1 or WP_009266273.1.
- Acyl carrier protein + malonyl-CoA → CoA + Malonyl-acyl-carrierprotein- in the system. malonyl CoA-acyl carrier protein transacylase;[acyl-carrier-protein] S-malonyltransferase;[acp] S-malonyltransferase;malonyl-CoA:ACP transacylase;[acyl-carrier protein] S-malonyltransferase;malonyl CoA-acyl carrier protein transacylase, mitochondrial;malonyl-CoA:[acyl-carrier protein] S-malonyltransferase (EC 2.3.1.86, 2.3.1.85, 2.3.1.39), encoded by WP_009266279.1.
- acetyl-CoA + Malonyl-acyl-carrierprotein- + H+ → Acetoacetyl-ACP + CO2 + CoA in the system. acetoacyl-[acp] synthase;beta-ketoacyl-ACP synthase;beta-ketoacyl-[acp] synthase;beta-ketoacyl-[acyl-carrier-protein] synthase (EC 2.3.1.180), encoded by WP_009266282.1.